Phenylalanine, tyrosine and tryptophan biosynthesis in Sphingomonas sp.
Subsystem of Sphingomonas_sp__MAG_02__testmultiplegenomes_RAST_fbamodel_SEED_model (TheMEMOLab/SalmonMicrobialGenomeAtlas_SMGA), a genome-scale metabolic model of Sphingomonas sp.. It holds 17 reactions and 19 genes.
The model file names no subsystems; reactions are grouped by the subsystem or pathway that their identifiers have in BiGG, VMH, KEGG or MetaCyc, so a group may be only a fragment of its pathway.

- Indoleglycerol phosphate <=> Glyceraldehyde3-phosphate + indol in the cytosol_0. 1S 2R 1 C indol 3 ylglycerol 3 phosphate D glyceraldehyde 3 phosphate lyase (EC 4.1.2.8, 4.2.1.20), encoded by (Sphingomonas_sp._MAG_02__testmultiplegenomes.RAST.CDS.2492 or Sphingomonas_sp._MAG_02__testmultiplegenomes.RAST.CDS.2024) and Sphingomonas_sp._MAG_02__testmultiplegenomes.RAST.CDS.2491.
- L-Serine + indol => H2O + L-Tryptophan in the cytosol_0. L serine hydro lyase adding indole L tryptophan forming (EC 4.2.1.122, 4.2.1.20), encoded by Sphingomonas_sp._MAG_02__testmultiplegenomes.RAST.CDS.2491 and (Sphingomonas_sp._MAG_02__testmultiplegenomes.RAST.CDS.2024 or Sphingomonas_sp._MAG_02__testmultiplegenomes.RAST.CDS.2492).
- ATP + Shikimate => ADP + H+ + 3-phosphoshikimate in the cytosol_0. ATP:shikimate 3-phosphotransferase (EC 2.7.1.71), encoded by Sphingomonas_sp._MAG_02__testmultiplegenomes.RAST.CDS.2444.
- Phosphoenolpyruvate + 3-phosphoshikimate <=> Phosphate + 5-O--1-Carboxyvinyl-3-phosphoshikimate in the cytosol_0. Phosphoenolpyruvate 3 phosphoshikimate 5 O 1 carboxyvinyl transferase (EC 2.5.1.19), encoded by Sphingomonas_sp._MAG_02__testmultiplegenomes.RAST.CDS.1042 or Sphingomonas_sp._MAG_02__testmultiplegenomes.RAST.CDS.1763.
- 5-O--1-Carboxyvinyl-3-phosphoshikimate => Phosphate + Chorismate in the cytosol_0. 5 O 1 Carboxyvinyl 3 phosphoshikimate phosphate lyase chorismate forming (EC 4.2.3.5), encoded by Sphingomonas_sp._MAG_02__testmultiplegenomes.RAST.CDS.1036.
- L-Glutamine + Chorismate => Pyruvate + L-Glutamate + H+ + Anthranilate in the cytosol_0. Chorismate pyruvate-lyase (amino-accepting) (EC 4.1.3.27), encoded by (Sphingomonas_sp._MAG_02__testmultiplegenomes.RAST.CDS.1227 or Sphingomonas_sp._MAG_02__testmultiplegenomes.RAST.CDS.135) and Sphingomonas_sp._MAG_02__testmultiplegenomes.RAST.CDS.133.
- Chorismate => Prephenate in the cytosol_0. Chorismate pyruvatemutase (EC 5.4.99.5), encoded by Sphingomonas_sp._MAG_02__testmultiplegenomes.RAST.CDS.2628 or Sphingomonas_sp._MAG_02__testmultiplegenomes.RAST.CDS.3037.
- NAD + Prephenate => NADH + CO2 + p-hydroxyphenylpyruvate in the cytosol_0. Prephenate:NAD+ oxidoreductase(decarboxylating) (EC 1.3.1.12), encoded by Sphingomonas_sp._MAG_02__testmultiplegenomes.RAST.CDS.1042 or Sphingomonas_sp._MAG_02__testmultiplegenomes.RAST.CDS.1763.
- NADP + Prephenate => NADPH + CO2 + p-hydroxyphenylpyruvate in the cytosol_0. Prephenate:NADP+ oxidoreductase(decarboxylating) (EC 1.3.1.13), encoded by Sphingomonas_sp._MAG_02__testmultiplegenomes.RAST.CDS.1042.
- H+ + Prephenate => H2O + CO2 + Phenylpyruvate in the cytosol_0. prephenate hydro lyase decarboxylating phenylpyruvate forming (EC 4.2.1.51, 4.2.1.91), encoded by Sphingomonas_sp._MAG_02__testmultiplegenomes.RAST.CDS.2628 or Sphingomonas_sp._MAG_02__testmultiplegenomes.RAST.CDS.3037.
- NH3 + Chorismate => H2O + Pyruvate + H+ + Anthranilate in the cytosol_0. chorismate pyruvate lyase amino accepting anthranilate forming (EC 4.1.3.27), encoded by Sphingomonas_sp._MAG_02__testmultiplegenomes.RAST.CDS.133 and (Sphingomonas_sp._MAG_02__testmultiplegenomes.RAST.CDS.135 or Sphingomonas_sp._MAG_02__testmultiplegenomes.RAST.CDS.1227).
- NADP + Shikimate <=> NADPH + H+ + 3-Dehydroshikimate in the cytosol_0. Shikimate NADP plus 3 oxidoreductase (EC 1.1.1.25, 1.1.1.282), encoded by Sphingomonas_sp._MAG_02__testmultiplegenomes.RAST.CDS.71 or Sphingomonas_sp._MAG_02__testmultiplegenomes.RAST.CDS.770.
- N-5-phosphoribosyl-anthranilate <=> 1-(2-carboxyphenylamino)-1-deoxyribulose 5-phosphate in the cytosol_0. N-(5-Phospho-beta-D-ribosyl)anthranilate ketol-isomerase (EC 5.3.1.24), encoded by Sphingomonas_sp._MAG_02__testmultiplegenomes.RAST.CDS.2307 or Sphingomonas_sp._MAG_02__testmultiplegenomes.RAST.CDS.2025.
- H2O + Phosphoenolpyruvate + D-Erythrose4-phosphate => Phosphate + DAHP in the cytosol_0. Phosphoenolpyruvate D erythrose 4 phosphate C 1 carboxyvinyltransferase phosphate hydrolysing 2 carboxy 2 oxoethyl forming (EC 2.5.1.54, 4.1.2.15), encoded by Sphingomonas_sp._MAG_02__testmultiplegenomes.RAST.CDS.3727.
- DAHP => Phosphate + 5-Dehydroquinate in the cytosol_0. 2 Dehydro 3 deoxy D arabino heptonate 7 phosphate phosphate lyase cyclyzing (EC 4.2.3.4), encoded by Sphingomonas_sp._MAG_02__testmultiplegenomes.RAST.CDS.2445.
- 5-Dehydroquinate => H2O + 3-Dehydroshikimate in the cytosol_0. 3-Dehydroquinate hydro-lyase (EC 4.2.1.10), encoded by Sphingomonas_sp._MAG_02__testmultiplegenomes.RAST.CDS.3792.
- NAD + Pretyrosine => NADH + CO2 + L-Tyrosine in the cytosol_0. L-arogenate:NAD+ oxidoreductase (EC 1.3.1.43, 1.3.1.79), encoded by Sphingomonas_sp._MAG_02__testmultiplegenomes.RAST.CDS.1042.

Genes: Sphingomonas_sp._MAG_02__testmultiplegenomes.RAST.CDS.2492, Sphingomonas_sp._MAG_02__testmultiplegenomes.RAST.CDS.2024, Sphingomonas_sp._MAG_02__testmultiplegenomes.RAST.CDS.2491, Sphingomonas_sp._MAG_02__testmultiplegenomes.RAST.CDS.2444, Sphingomonas_sp._MAG_02__testmultiplegenomes.RAST.CDS.1042, Sphingomonas_sp._MAG_02__testmultiplegenomes.RAST.CDS.1763, Sphingomonas_sp._MAG_02__testmultiplegenomes.RAST.CDS.2445, Sphingomonas_sp._MAG_02__testmultiplegenomes.RAST.CDS.1227, Sphingomonas_sp._MAG_02__testmultiplegenomes.RAST.CDS.135, Sphingomonas_sp._MAG_02__testmultiplegenomes.RAST.CDS.133, Sphingomonas_sp._MAG_02__testmultiplegenomes.RAST.CDS.2628, Sphingomonas_sp._MAG_02__testmultiplegenomes.RAST.CDS.3037, Sphingomonas_sp._MAG_02__testmultiplegenomes.RAST.CDS.71, Sphingomonas_sp._MAG_02__testmultiplegenomes.RAST.CDS.770, Sphingomonas_sp._MAG_02__testmultiplegenomes.RAST.CDS.1036, Sphingomonas_sp._MAG_02__testmultiplegenomes.RAST.CDS.2307, Sphingomonas_sp._MAG_02__testmultiplegenomes.RAST.CDS.2025, Sphingomonas_sp._MAG_02__testmultiplegenomes.RAST.CDS.3792, Sphingomonas_sp._MAG_02__testmultiplegenomes.RAST.CDS.3727